One subsystem of m9-EX_glc_e:7.44-controlContext_Model (extrevaro/e-merlin), a genome-scale metabolic model of Pseudomonas putida KT2440: 9 reactions and 21 genes.
The model file names no subsystems; reactions are grouped by the subsystem or pathway that their identifiers have in BiGG, VMH, KEGG or MetaCyc, so a group may be only a fragment of its pathway.

- 2 Ferrocytochrome c C42H53FeN8O6S2 [cytosol] + Hydrogen peroxide [periplasm] → 2 Ferricytochrome c C42H52FeN8O6S2 [cytosol] + 2 H2O [periplasm]. Cytochrome c peroxidase, encoded by PP_2943.
- ATP C10H12N5O13P3 [cytosol] + Glycine [periplasm] + H2O [cytosol] → ADP C10H12N5O10P2 [cytosol] + Glycine [cytosol] + H+ [cytosol] + Phosphate [cytosol]. Glycine transport via ABC system, encoded by PP_1297 and PP_1298 and PP_1299 and PP_1300.
- ATP C10H12N5O13P3 [cytosol] + H2O [cytosol] + Taurine C2H7NO3S [extracellular space] → ADP C10H12N5O10P2 [cytosol] + H+ [cytosol] + Phosphate [cytosol] + Taurine C2H7NO3S [cytosol]. Taurine transport via ABC system (EC 3.6.3.36), encoded by PP_0209 or PP_0232.
- ATP C10H12N5O13P3 [cytosol] + H2O [cytosol] + Phosphate [extracellular space] → ADP C10H12N5O10P2 [cytosol] + H+ [cytosol] + 2 Phosphate [cytosol]. Phosphate transport via ABC system (EC 3.6.3.27), encoded by PP_2659 or PP_5326.
- ATP C10H12N5O13P3 [cytosol] + H2O [cytosol] + Putrescine [extracellular space] → ADP C10H12N5O10P2 [cytosol] + H+ [cytosol] + Phosphate [cytosol] + Putrescine [cytosol]. Putrescine transport via ABC system (EC 3.6.3.31), encoded by PP_0411 or PP_1484 or PP_1722 or PP_3817 or PP_5179.
- ATP C10H12N5O13P3 [cytosol] + H2O [cytosol] + Protoheme C34H30FeN4O4 [extracellular space] → ADP C10H12N5O10P2 [cytosol] + H+ [cytosol] + Phosphate [cytosol] + Protoheme C34H30FeN4O4 [cytosol]. Heme transport via ABC system (EC 3.6.3.41), encoded by PP_4327.
- ATP C10H12N5O13P3 [cytosol] + H2O [cytosol] + Molybdate [extracellular space] → ADP C10H12N5O10P2 [cytosol] + H+ [cytosol] + Molybdate [cytosol] + Phosphate [cytosol]. Molybdate transport via ABC system (EC 3.6.3.29), encoded by PP_3830.
- ATP C10H12N5O13P3 [cytosol] + H2O [cytosol] + Sulfate [extracellular space] → ADP C10H12N5O10P2 [cytosol] + H+ [cytosol] + Phosphate [cytosol] + Sulfate [cytosol]. Sulfate transport via ABC system (EC 3.6.3.25), encoded by PP_5137 or PP_5168.
- Periplasmic protein disulfide isomerase I (reduced) [periplasm] + Ubiquinone-8 [cytosol] → Periplasmic protein disulfide isomerase I (oxidized) [periplasm] + Ubiquinol-8 [cytosol]. DsbA protein reoxidation reaction (aerobic), encoded by (PP_0127 and PP_0190) or (PP_0127 and PP_0809).

Genes: PP_2943, PP_1297, PP_1298, PP_1299, PP_1300, PP_0209, PP_0232, PP_2659, PP_5326, PP_0411, PP_1484, PP_1722, PP_3817, PP_5179, PP_4327, PP_3830, PP_5137, PP_5168, PP_0127, PP_0190, PP_0809

Subsystem: Transport